Koduru2022 - Leuconostoc mesenteroides subsp. mesenteroides ATCC 8293 (saranicolesousa/Project): Terpenoid compounds metabolism
Organism: Leuconostoc mesenteroides subsp. mesenteroides ATCC 8293
31 reactions and 23 genes.

reaction | equation | compartment | EC | gene rule | PMID
acetyl-CoA C-acetyltransferase | 2 Acetyl-CoA <-> Acetoacetyl-CoA + CoA | cytoplasm | 2.3.1.9 | - | -
Hydroxymethylglutaryl CoA synthase | Acetoacetyl-CoA + Acetyl-CoA + H2O -> CoA + H+ + Hydroxymethylglutaryl-CoA | cytoplasm | 4.1.3.5 | LEUM_RS05780 | -
Hydroxymethylglutaryl CoA reductase | 2 H+ + Hydroxymethylglutaryl-CoA + 2 NADPH -> CoA + (R)-Mevalonate + 2 NADP+ | cytoplasm | 1.1.1.34 | LEUM_RS01620 | -
(R)-Mevalonate:NAD+ oxidoreductase (CoA-acetylating) | CoA + (R)-Mevalonate + 2 NAD+ -> 2 H+ + Hydroxymethylglutaryl-CoA + 2 NADH | cytoplasm | 1.1.1.88 | LEUM_RS01620 | -
mevalonate kinase | ATP + (R)-Mevalonate -> (R)-5-Phosphomevalonate + ADP + H+ | cytoplasm | 2.7.1.36 | mvk | -
phosphomevalonate kinase | (R)-5-Phosphomevalonate + ATP -> (R)-5-Diphosphomevalonate + ADP | cytoplasm | 2.7.4.2 | LEUM_RS06770 | -
diphosphomevalonate decarboxylase | (R)-5-Diphosphomevalonate + ATP -> ADP + CO2 + Isopentenyl diphosphate + Phosphate | cytoplasm | 4.1.1.33 | mvaD | -
Dimethylallyl-diphosphate:isopentenyl-diphosphate dimethylallyltranstransferase | Dimethylallyl diphosphate + Isopentenyl diphosphate <-> Geranyl diphosphate + Diphosphate | cytoplasm | 2.5.1.1 | LEUM_RS07840 | -
Geranyl-diphosphate:isopentenyl-diphosphate geranyltrans-transferase | Geranyl diphosphate + Isopentenyl diphosphate <-> (2E,6E)-farnesyl diphosphate + Diphosphate | cytoplasm | 2.5.1.10 | LEUM_RS07840 | -
Squalene synthase | 2 (2E,6E)-farnesyl diphosphate + H+ + NADPH <-> NADP+ + 2 Diphosphate + Squalene | cytoplasm | 2.5.1.21 | LEUM_RS05105 | -
geranylgeranyl diphosphate synthase | (2E,6E)-farnesyl diphosphate + Isopentenyl diphosphate -> Geranylgeranyl diphosphate + Diphosphate | cytoplasm | 2.5.1.29 | LEUM_RS01075 | -
geranylgeranyl diphosphate synthase | (2E,6E)-farnesyl diphosphate + 5 Isopentenyl diphosphate -> all-trans-Octaprenyl diphosphate + 5 Diphosphate | cytoplasm | 2.5.1.90 | LEUM_RS01075 and LEUM_RS07840 | -
1,4-dihydroxy-2-naphthoate octaprenyltransferase | 1,4-Dihydroxy-2-naphthoate + H+ + all-trans-Octaprenyl diphosphate -> 2-Demethylmenaquinone + CO2 + Diphosphate | cytoplasm | 2.5.1.74 | LEUM_RS08565 | -
ubiquinone/menaquinone biosynthesis methyltransferase | 2-Demethylmenaquinone + S-Adenosyl-L-methionine -> S-Adenosyl-L-homocysteine + H+ + Menaquinone | cytoplasm | 2.1.1.163 | ubiE | -
Undecaprenyl diphosphate synthase | (2E,6E)-farnesyl diphosphate + 8 Isopentenyl diphosphate -> 8 Diphosphate + Undecaprenyl diphosphate | cytoplasm | 2.5.1.31 | LEUM_RS03340 | -
isopentenyl-diphosphate D-isomerase | Isopentenyl diphosphate <-> Dimethylallyl diphosphate | cytoplasm | 5.3.3.2 | fni | -
prenyl transferase | Farnesyl diphosphate + 4 Isopentenyl diphosphate -> all trans Heptaprenyl diphosphate + 4 Diphosphate | cytoplasm | 2.5.1.29 | LEUM_RS01075 | -
1,4-dihydroxy-2-naphthoate octaprenyltransferase | 1,4-Dihydroxy-2-naphthoate + all trans Heptaprenyl diphosphate + NAD+ -> 2-Demethylmenaquinone(7) + CO2 + NADH + Diphosphate | cytoplasm | 2.5.1.74 | LEUM_RS08565 or COBRAProtein513 | -
S adenosylmethione2 demethylmenaquinone methyltransferase | 2-Demethylmenaquinone(7) + S-Adenosyl-L-methionine -> S-Adenosyl-L-homocysteine + H+ + Menaquinone 7 | cytoplasm | 2.1.1.163 | ubiE | -
Farnesyl diphosphate Isopentenyl diphosphate farnesyl cistransferase | Farnesyl diphosphate + Isopentenyl diphosphate -> Diphosphate + Trans,trans,cis-Geranylgeranyl diphosphate | cytoplasm | 2.5.1.1 | LEUM_RS03340 | -
uroporphyrinogen decarboxylase (uroporphyrinogen III) | 4 H+ + Uroporphyrinogen III -> 4 CO2 + Coproporphyrinogen III | cytoplasm | 4.1.1.37 | LEUM_RS00640 | -
uroporphyrinogen decarboxylase (uroporphyrinogen I) | 4 H+ + Uroporphyrinogen I -> 4 CO2 + Coproporphyrinogen I | cytoplasm | 4.1.1.37 | LEUM_RS00640 | -
chorismate hydroxymutase | chorismate <-> Isochorismate | cytoplasm | 5.4.99.6 | LEUM_RS03655 | -
2-succinyl-6-hydroxy-2,4-cyclohexadiene 1-carboxylate synthase | 2-Oxoglutarate + H+ + Isochorismate -> CO2 + 2-Succinyl-5-enolpyruvyl-6-hydroxy-3-cyclohexene-1-carboxylate | cytoplasm | 2.2.1.9 | menD | -
2-succinyl-6-hydroxy-2,4-cyclohexadiene-1-carboxylate synthase | 2-Succinyl-5-enolpyruvyl-6-hydroxy-3-cyclohexene-1-carboxylate -> (1R,6R)-6-Hydroxy-2-succinylcyclohexa-2,4-diene-1-carboxylate + Pyruvate | cytoplasm | 4.2.99.20 | menH | -
O-succinylbenzoate synthase | (1R,6R)-6-Hydroxy-2-succinylcyclohexa-2,4-diene-1-carboxylate -> H2O + 2-Succinylbenzoate | cytoplasm | 4.2.1.113 | menC | -
o-succinylbenzoate-CoA ligase | ATP + CoA + 2-Succinylbenzoate -> AMP + Diphosphate + O-Succinylbenzoyl-CoA | cytoplasm | 6.2.1.26 | LEUM_RS09835 | -
naphthoate synthase | O-Succinylbenzoyl-CoA -> CoA + 1,4-Dihydroxy-2-naphthoate | cytoplasm | 4.1.3.36 | menB | -
Adenosylcobyric acid synthase (glutamine-hydrolysing) | Adenosyl cobyrinate diamide + 4 ATP + 4 L-Glutamine + 4 H2O <-> Adenosyl-cobyric acid + 4 ADP + 4 L-Glutamate + 4 H+ + 4 Phosphate | cytoplasm | 6.3.5.10 | LEUM_RS08725 | -
protoporphyrinogen oxidase (aerobic) | 1.5 Oxygen + Protoporphyrinogen IX -> 3 H2O + Protoporphyrin | cytoplasm | 1.3.3.4 | prmC | -
Ferrochelatase | Ferrous ion + Protoporphyrin -> 2 H+ + Protoheme | cytoplasm | 4.99.1.1 | hemH | -